Pathway: Metabolic pathways - Esox lucius (northern pike) (part 1 of 13)
KEGG pathway els01100
Organism: Esox lucius (northern pike) (Eukaryotes > Animals > Fishes > other Teleostei)
Genes are placed on KEGG's reference pathway by orthology. The organism may not use every step.
Class: Pathway map

Fatty acid biosynthesis, elongation (module M00083, complete in this genome)
1. Acetyl-[acyl-carrier protein] + Malonyl-[acyl-carrier protein] <=> Acetoacetyl-[acp]. Acetyl-[acyl-carrier protein] + Malonyl-[acyl-carrier protein] <=> Acetoacetyl-[acp] + CO2 + Acyl-carrier protein (R04355, EC 2.3.1.179, 2.3.1.85). Catalysed by fatty acid synthase, animal type: fasn (105021150); 3-oxoacyl-[acyl-carrier-protein] synthase II: oxsm (105012552).
2. Acetoacetyl-[acp] <=> (3R)-3-Hydroxybutanoyl-[acyl-carrier protein]. (3R)-3-Hydroxybutanoyl-[acyl-carrier protein] + NADP+ <=> Acetoacetyl-[acp] + NADPH + H+ (R04533, EC 2.3.1.85, 1.1.1.-). Catalysed by fatty acid synthase, animal type: fasn; carbonyl reductase 4 / 3-oxoacyl-[acyl-carrier protein] reductase beta subunit: cbr4 (105011811).
3. (3R)-3-Hydroxybutanoyl-[acyl-carrier protein] <=> But-2-enoyl-[acyl-carrier protein]. (3R)-3-Hydroxybutanoyl-[acyl-carrier protein] <=> But-2-enoyl-[acyl-carrier protein] + H2O (R04428, EC 2.3.1.85, 4.2.1.-). Catalysed by fatty acid synthase, animal type: fasn; 3-hydroxyacyl-thioester dehydratase, animal type: htd2 (114828651).
4. But-2-enoyl-[acyl-carrier protein] <=> Butyryl-[acp]. Butyryl-[acp] + NADP+ <=> But-2-enoyl-[acyl-carrier protein] + NADPH + H+ (R04430, EC 2.3.1.85, 1.3.1.-). Catalysed by fatty acid synthase, animal type: fasn; mitochondrial enoyl-[acyl-carrier protein] reductase / trans-2-enoyl-CoA reductase: 105017915, mecr (105027165).
5. Butyryl-[acp] + Malonyl-[acyl-carrier protein] <=> 3-Oxohexanoyl-[acp]. Butyryl-[acp] + Malonyl-[acyl-carrier protein] <=> 3-Oxohexanoyl-[acp] + CO2 + Acyl-carrier protein (R04952, EC 2.3.1.179, 2.3.1.85). Catalysed by fatty acid synthase, animal type: fasn; 3-oxoacyl-[acyl-carrier-protein] synthase II: oxsm.
6. 3-Oxohexanoyl-[acp] <=> (3R)-3-Hydroxyhexanoyl-[acyl-carrier protein]. (3R)-3-Hydroxyhexanoyl-[acyl-carrier protein] + NADP+ <=> 3-Oxohexanoyl-[acp] + NADPH + H+ (R04953, EC 2.3.1.85, 1.1.1.-). Catalysed by fatty acid synthase, animal type: fasn; carbonyl reductase 4 / 3-oxoacyl-[acyl-carrier protein] reductase beta subunit: cbr4.
7. (3R)-3-Hydroxyhexanoyl-[acyl-carrier protein] <=> trans-Hex-2-enoyl-[acp]. (3R)-3-Hydroxyhexanoyl-[acyl-carrier protein] <=> trans-Hex-2-enoyl-[acp] + H2O (R04954, EC 2.3.1.85, 4.2.1.-). Catalysed by fatty acid synthase, animal type: fasn; 3-hydroxyacyl-thioester dehydratase, animal type: htd2.
8. trans-Hex-2-enoyl-[acp] <=> Hexanoyl-[acp]. Hexanoyl-[acp] + NADP+ <=> trans-Hex-2-enoyl-[acp] + NADPH + H+ (R04956, EC 2.3.1.85, 1.3.1.-). Catalysed by fatty acid synthase, animal type: fasn; mitochondrial enoyl-[acyl-carrier protein] reductase / trans-2-enoyl-CoA reductase: 105017915, mecr.
9. Hexanoyl-[acp] + Malonyl-[acyl-carrier protein] <=> 3-Oxooctanoyl-[acp]. Hexanoyl-[acp] + Malonyl-[acyl-carrier protein] <=> 3-Oxooctanoyl-[acp] + CO2 + Acyl-carrier protein (R04957, EC 2.3.1.179, 2.3.1.85). Catalysed by fatty acid synthase, animal type: fasn; 3-oxoacyl-[acyl-carrier-protein] synthase II: oxsm.
10. 3-Oxooctanoyl-[acp] <=> (3R)-3-Hydroxyoctanoyl-[acyl-carrier protein]. (3R)-3-Hydroxyoctanoyl-[acyl-carrier protein] + NADP+ <=> 3-Oxooctanoyl-[acp] + NADPH + H+ (R04536, EC 2.3.1.85, 1.1.1.-). Catalysed by fatty acid synthase, animal type: fasn; carbonyl reductase 4 / 3-oxoacyl-[acyl-carrier protein] reductase beta subunit: cbr4.
11. (3R)-3-Hydroxyoctanoyl-[acyl-carrier protein] <=> trans-Oct-2-enoyl-[acp]. (3R)-3-Hydroxyoctanoyl-[acyl-carrier protein] <=> trans-Oct-2-enoyl-[acp] + H2O (R04537, EC 2.3.1.85, 4.2.1.-). Catalysed by fatty acid synthase, animal type: fasn; 3-hydroxyacyl-thioester dehydratase, animal type: htd2.
12. trans-Oct-2-enoyl-[acp] <=> Octanoyl-[acp]. Octanoyl-[acp] + NADP+ <=> trans-Oct-2-enoyl-[acp] + NADPH + H+ (R04959, EC 2.3.1.85, 1.3.1.-). Catalysed by fatty acid synthase, animal type: fasn; mitochondrial enoyl-[acyl-carrier protein] reductase / trans-2-enoyl-CoA reductase: 105017915, mecr.
13. Octanoyl-[acp] + Malonyl-[acyl-carrier protein] <=> 3-Oxodecanoyl-[acp]. Octanoyl-[acp] + Malonyl-[acyl-carrier protein] <=> 3-Oxodecanoyl-[acp] + CO2 + Acyl-carrier protein (R04960, EC 2.3.1.179, 2.3.1.85). Catalysed by fatty acid synthase, animal type: fasn; 3-oxoacyl-[acyl-carrier-protein] synthase II: oxsm.
14. 3-Oxodecanoyl-[acp] <=> (3R)-3-Hydroxydecanoyl-[acyl-carrier protein]. (3R)-3-Hydroxydecanoyl-[acyl-carrier protein] + NADP+ <=> 3-Oxodecanoyl-[acp] + NADPH (R04534, EC 2.3.1.85, 1.1.1.-). Catalysed by fatty acid synthase, animal type: fasn; carbonyl reductase 4 / 3-oxoacyl-[acyl-carrier protein] reductase beta subunit: cbr4.
15. (3R)-3-Hydroxydecanoyl-[acyl-carrier protein] <=> trans-Dec-2-enoyl-[acp]. (3R)-3-Hydroxydecanoyl-[acyl-carrier protein] <=> trans-Dec-2-enoyl-[acp] + H2O (R04535, EC 2.3.1.85, 4.2.1.-). Catalysed by fatty acid synthase, animal type: fasn; 3-hydroxyacyl-thioester dehydratase, animal type: htd2.
16. trans-Dec-2-enoyl-[acp] <=> Decanoyl-[acp]. Decanoyl-[acp] + NADP+ <=> trans-Dec-2-enoyl-[acp] + NADPH + H+ (R04962, EC 2.3.1.85, 1.3.1.-). Catalysed by fatty acid synthase, animal type: fasn; mitochondrial enoyl-[acyl-carrier protein] reductase / trans-2-enoyl-CoA reductase: 105017915, mecr.
17. Decanoyl-[acp] + Malonyl-[acyl-carrier protein] <=> 3-Oxododecanoyl-[acp]. Decanoyl-[acp] + Malonyl-[acyl-carrier protein] <=> 3-Oxododecanoyl-[acp] + CO2 + Acyl-carrier protein (R04963, EC 2.3.1.179, 2.3.1.85). Catalysed by fatty acid synthase, animal type: fasn; 3-oxoacyl-[acyl-carrier-protein] synthase II: oxsm.
18. 3-Oxododecanoyl-[acp] <=> (3R)-3-Hydroxydodecanoyl-[acyl-carrier protein]. (3R)-3-Hydroxydodecanoyl-[acyl-carrier protein] + NADP+ <=> 3-Oxododecanoyl-[acp] + NADPH + H+ (R04964, EC 2.3.1.85, 1.1.1.-). Catalysed by fatty acid synthase, animal type: fasn; carbonyl reductase 4 / 3-oxoacyl-[acyl-carrier protein] reductase beta subunit: cbr4.
19. (3R)-3-Hydroxydodecanoyl-[acyl-carrier protein] <=> trans-Dodec-2-enoyl-[acp]. (3R)-3-Hydroxydodecanoyl-[acyl-carrier protein] <=> trans-Dodec-2-enoyl-[acp] + H2O (R04965, EC 2.3.1.85, 4.2.1.-). Catalysed by fatty acid synthase, animal type: fasn; 3-hydroxyacyl-thioester dehydratase, animal type: htd2.
20. trans-Dodec-2-enoyl-[acp] <=> Dodecanoyl-[acyl-carrier protein]. Dodecanoyl-[acyl-carrier protein] + NADP+ <=> trans-Dodec-2-enoyl-[acp] + NADPH + H+ (R04725, EC 2.3.1.85, 1.3.1.-). Catalysed by fatty acid synthase, animal type: fasn; mitochondrial enoyl-[acyl-carrier protein] reductase / trans-2-enoyl-CoA reductase: 105017915, mecr.
21. Dodecanoyl-[acyl-carrier protein] + Malonyl-[acyl-carrier protein] <=> 3-Oxotetradecanoyl-[acp]. Dodecanoyl-[acyl-carrier protein] + Malonyl-[acyl-carrier protein] <=> 3-Oxotetradecanoyl-[acp] + CO2 + Acyl-carrier protein (R04726, EC 2.3.1.179, 2.3.1.85). Catalysed by fatty acid synthase, animal type: fasn; 3-oxoacyl-[acyl-carrier-protein] synthase II: oxsm.
22. 3-Oxotetradecanoyl-[acp] <=> (3R)-3-Hydroxytetradecanoyl-[acyl-carrier protein]. (3R)-3-Hydroxytetradecanoyl-[acyl-carrier protein] + NADP+ <=> 3-Oxotetradecanoyl-[acp] + NADPH + H+ (R04566, EC 2.3.1.85, 1.1.1.-). Catalysed by fatty acid synthase, animal type: fasn; carbonyl reductase 4 / 3-oxoacyl-[acyl-carrier protein] reductase beta subunit: cbr4.
23. (3R)-3-Hydroxytetradecanoyl-[acyl-carrier protein] <=> trans-Tetradec-2-enoyl-[acp]. (3R)-3-Hydroxytetradecanoyl-[acyl-carrier protein] <=> trans-Tetradec-2-enoyl-[acp] + H2O (R04568, EC 2.3.1.85, 4.2.1.-). Catalysed by fatty acid synthase, animal type: fasn; 3-hydroxyacyl-thioester dehydratase, animal type: htd2.
24. trans-Tetradec-2-enoyl-[acp] <=> Tetradecanoyl-[acp]. Tetradecanoyl-[acp] + NADP+ <=> trans-Tetradec-2-enoyl-[acp] + NADPH + H+ (R04967, EC 2.3.1.85, 1.3.1.-). Catalysed by fatty acid synthase, animal type: fasn; mitochondrial enoyl-[acyl-carrier protein] reductase / trans-2-enoyl-CoA reductase: 105017915, mecr.
25. Tetradecanoyl-[acp] + Malonyl-[acyl-carrier protein] <=> 3-Oxohexadecanoyl-[acp]. Tetradecanoyl-[acp] + Malonyl-[acyl-carrier protein] <=> 3-Oxohexadecanoyl-[acp] + CO2 + Acyl-carrier protein (R04968, EC 2.3.1.179, 2.3.1.85). Catalysed by fatty acid synthase, animal type: fasn; 3-oxoacyl-[acyl-carrier-protein] synthase II: oxsm.
26. 3-Oxohexadecanoyl-[acp] <=> (3R)-3-Hydroxypalmitoyl-[acyl-carrier protein]. (3R)-3-Hydroxypalmitoyl-[acyl-carrier protein] + NADP+ <=> 3-Oxohexadecanoyl-[acp] + NADPH + H+ (R04543, EC 2.3.1.85, 1.1.1.-). Catalysed by fatty acid synthase, animal type: fasn; carbonyl reductase 4 / 3-oxoacyl-[acyl-carrier protein] reductase beta subunit: cbr4.
27. (3R)-3-Hydroxypalmitoyl-[acyl-carrier protein] <=> trans-Hexadec-2-enoyl-[acp]. (3R)-3-Hydroxypalmitoyl-[acyl-carrier protein] <=> trans-Hexadec-2-enoyl-[acp] + H2O (R04544, EC 2.3.1.85, 4.2.1.-). Catalysed by fatty acid synthase, animal type: fasn; 3-hydroxyacyl-thioester dehydratase, animal type: htd2.
28. trans-Hexadec-2-enoyl-[acp] <=> Hexadecanoyl-[acp]. Hexadecanoyl-[acp] + NADP+ <=> trans-Hexadec-2-enoyl-[acp] + NADPH + H+ (R04970, EC 2.3.1.85, 1.3.1.-). Catalysed by fatty acid synthase, animal type: fasn; mitochondrial enoyl-[acyl-carrier protein] reductase / trans-2-enoyl-CoA reductase: 105017915, mecr.

beta-Oxidation (module M00087, complete in this genome)
1. Palmitoyl-CoA <=> trans-Hexadec-2-enoyl-CoA. Palmitoyl-CoA + FAD <=> trans-Hexadec-2-enoyl-CoA + FADH2 (R01279, EC 1.3.3.6, 1.3.8.7, 1.3.8.8, 1.3.8.9). Catalysed by acyl-CoA oxidase: acox1 (105021629), acox3 (105027197); acyl-CoA dehydrogenase: acadm (105006063); long-chain-acyl-CoA dehydrogenase: acadl (105023135); very long chain acyl-CoA dehydrogenase: acadvl (105010800).
2. trans-Hexadec-2-enoyl-CoA <=> (S)-3-Hydroxyhexadecanoyl-CoA. (S)-3-Hydroxyhexadecanoyl-CoA <=> trans-Hexadec-2-enoyl-CoA + H2O (R04738, EC 4.2.1.17). Catalysed by enoyl-CoA hydratase: echs1 (105010688); enoyl-CoA hydratase / 3-hydroxyacyl-CoA dehydrogenase / 3,2-trans-enoyl-CoA isomerase: ehhadh (105029884); enoyl-CoA hydratase / long-chain 3-hydroxyacyl-CoA dehydrogenase: hadhab (105026863).
3. (S)-3-Hydroxyhexadecanoyl-CoA <=> 3-Oxopalmitoyl-CoA. (S)-3-Hydroxyhexadecanoyl-CoA + NAD+ <=> 3-Oxopalmitoyl-CoA + NADH + H+ (R04737, EC 1.1.1.211, 1.1.1.35). Catalysed by 3-hydroxyacyl-CoA dehydrogenase: hadh (105020990); enoyl-CoA hydratase / 3-hydroxyacyl-CoA dehydrogenase / 3,2-trans-enoyl-CoA isomerase: ehhadh; enoyl-CoA hydratase / long-chain 3-hydroxyacyl-CoA dehydrogenase: hadhab.
4. 3-Oxopalmitoyl-CoA <=> Tetradecanoyl-CoA + Acetyl-CoA. Tetradecanoyl-CoA + Acetyl-CoA <=> CoA + 3-Oxopalmitoyl-CoA (R03991, EC 2.3.1.16). Catalysed by acetyl-CoA acyltransferase 2: acaa2 (105014304); acetyl-CoA acyltransferase: hadhb (105018050); acetyl-CoA acyltransferase 1: acaa1 (105007694).
5. Tetradecanoyl-CoA <=> trans-Tetradec-2-enoyl-CoA. Tetradecanoyl-CoA + FAD <=> trans-Tetradec-2-enoyl-CoA + FADH2 (R03990, EC 1.3.3.6, 1.3.8.7, 1.3.8.8, 1.3.8.9). Catalysed by acyl-CoA oxidase: acox1, acox3; acyl-CoA dehydrogenase: acadm; long-chain-acyl-CoA dehydrogenase: acadl; very long chain acyl-CoA dehydrogenase: acadvl.
6. trans-Tetradec-2-enoyl-CoA <=> (S)-3-Hydroxytetradecanoyl-CoA. (S)-3-Hydroxytetradecanoyl-CoA <=> trans-Tetradec-2-enoyl-CoA + H2O (R04740, EC 4.2.1.17). Catalysed by enoyl-CoA hydratase: echs1; enoyl-CoA hydratase / 3-hydroxyacyl-CoA dehydrogenase / 3,2-trans-enoyl-CoA isomerase: ehhadh; enoyl-CoA hydratase / long-chain 3-hydroxyacyl-CoA dehydrogenase: hadhab.
7. (S)-3-Hydroxytetradecanoyl-CoA <=> 3-Oxotetradecanoyl-CoA. (S)-3-Hydroxytetradecanoyl-CoA + NAD+ <=> 3-Oxotetradecanoyl-CoA + NADH (R04739, EC 1.1.1.211, 1.1.1.35). Catalysed by 3-hydroxyacyl-CoA dehydrogenase: hadh; enoyl-CoA hydratase / 3-hydroxyacyl-CoA dehydrogenase / 3,2-trans-enoyl-CoA isomerase: ehhadh; enoyl-CoA hydratase / long-chain 3-hydroxyacyl-CoA dehydrogenase: hadhab.
8. 3-Oxotetradecanoyl-CoA <=> Lauroyl-CoA + Acetyl-CoA. Lauroyl-CoA + Acetyl-CoA <=> CoA + 3-Oxotetradecanoyl-CoA (R03858, EC 2.3.1.16). Catalysed by acetyl-CoA acyltransferase 2: acaa2; acetyl-CoA acyltransferase: hadhb; acetyl-CoA acyltransferase 1: acaa1.
9. Lauroyl-CoA <=> 2-trans-Dodecenoyl-CoA. Lauroyl-CoA + FAD <=> 2-trans-Dodecenoyl-CoA + FADH2 (R03857, EC 1.3.3.6, 1.3.8.7, 1.3.8.8). Catalysed by acyl-CoA oxidase: acox1, acox3; acyl-CoA dehydrogenase: acadm; long-chain-acyl-CoA dehydrogenase: acadl.
10. 2-trans-Dodecenoyl-CoA <=> (S)-3-Hydroxydodecanoyl-CoA. (S)-3-Hydroxydodecanoyl-CoA <=> 2-trans-Dodecenoyl-CoA + H2O (R04170, EC 4.2.1.17). Catalysed by enoyl-CoA hydratase: echs1; enoyl-CoA hydratase / 3-hydroxyacyl-CoA dehydrogenase / 3,2-trans-enoyl-CoA isomerase: ehhadh; enoyl-CoA hydratase / long-chain 3-hydroxyacyl-CoA dehydrogenase: hadhab.
11. (S)-3-Hydroxydodecanoyl-CoA <=> 3-Oxododecanoyl-CoA. (S)-3-Hydroxydodecanoyl-CoA + NAD+ <=> 3-Oxododecanoyl-CoA + NADH + H+ (R04741, EC 1.1.1.211, 1.1.1.35). Catalysed by 3-hydroxyacyl-CoA dehydrogenase: hadh; enoyl-CoA hydratase / 3-hydroxyacyl-CoA dehydrogenase / 3,2-trans-enoyl-CoA isomerase: ehhadh; enoyl-CoA hydratase / long-chain 3-hydroxyacyl-CoA dehydrogenase: hadhab.
12. 3-Oxododecanoyl-CoA <=> Decanoyl-CoA + Acetyl-CoA. Decanoyl-CoA + Acetyl-CoA <=> CoA + 3-Oxododecanoyl-CoA (R04742, EC 2.3.1.16). Catalysed by acetyl-CoA acyltransferase 2: acaa2; acetyl-CoA acyltransferase: hadhb; acetyl-CoA acyltransferase 1: acaa1.
13. Decanoyl-CoA <=> trans-Dec-2-enoyl-CoA. Decanoyl-CoA + FAD <=> trans-Dec-2-enoyl-CoA + FADH2 (R04754, EC 1.3.3.6, 1.3.8.7, 1.3.8.8). Catalysed by acyl-CoA oxidase: acox1, acox3; acyl-CoA dehydrogenase: acadm; long-chain-acyl-CoA dehydrogenase: acadl.
14. trans-Dec-2-enoyl-CoA <=> (S)-Hydroxydecanoyl-CoA. (S)-Hydroxydecanoyl-CoA <=> trans-Dec-2-enoyl-CoA + H2O (R04744, EC 4.2.1.17). Catalysed by enoyl-CoA hydratase: echs1; enoyl-CoA hydratase / 3-hydroxyacyl-CoA dehydrogenase / 3,2-trans-enoyl-CoA isomerase: ehhadh; enoyl-CoA hydratase / long-chain 3-hydroxyacyl-CoA dehydrogenase: hadhab.
15. (S)-Hydroxydecanoyl-CoA <=> 3-Oxodecanoyl-CoA. (S)-Hydroxydecanoyl-CoA + NAD+ <=> 3-Oxodecanoyl-CoA + NADH + H+ (R04743, EC 1.1.1.211, 1.1.1.35). Catalysed by 3-hydroxyacyl-CoA dehydrogenase: hadh; enoyl-CoA hydratase / 3-hydroxyacyl-CoA dehydrogenase / 3,2-trans-enoyl-CoA isomerase: ehhadh; enoyl-CoA hydratase / long-chain 3-hydroxyacyl-CoA dehydrogenase: hadhab.
16. 3-Oxodecanoyl-CoA <=> Octanoyl-CoA + Acetyl-CoA. Octanoyl-CoA + Acetyl-CoA <=> CoA + 3-Oxodecanoyl-CoA (R03778, EC 2.3.1.16). Catalysed by acetyl-CoA acyltransferase 2: acaa2; acetyl-CoA acyltransferase: hadhb; acetyl-CoA acyltransferase 1: acaa1.
17. Octanoyl-CoA <=> trans-Oct-2-enoyl-CoA. Octanoyl-CoA + FAD <=> trans-Oct-2-enoyl-CoA + FADH2 (R03777, EC 1.3.3.6, 1.3.8.7, 1.3.8.8). Catalysed by acyl-CoA oxidase: acox1, acox3; acyl-CoA dehydrogenase: acadm; long-chain-acyl-CoA dehydrogenase: acadl.
18. trans-Oct-2-enoyl-CoA <=> (S)-3-Hydroxyoctanoyl-CoA. (S)-3-Hydroxyoctanoyl-CoA <=> trans-Oct-2-enoyl-CoA + H2O (R04746, EC 4.2.1.17). Catalysed by enoyl-CoA hydratase: echs1; enoyl-CoA hydratase / 3-hydroxyacyl-CoA dehydrogenase / 3,2-trans-enoyl-CoA isomerase: ehhadh; enoyl-CoA hydratase / long-chain 3-hydroxyacyl-CoA dehydrogenase: hadhab.
19. (S)-3-Hydroxyoctanoyl-CoA <=> 3-Oxooctanoyl-CoA. (S)-3-Hydroxyoctanoyl-CoA + NAD+ <=> 3-Oxooctanoyl-CoA + NADH + H+ (R04745, EC 1.1.1.211, 1.1.1.35). Catalysed by 3-hydroxyacyl-CoA dehydrogenase: hadh; enoyl-CoA hydratase / 3-hydroxyacyl-CoA dehydrogenase / 3,2-trans-enoyl-CoA isomerase: ehhadh; enoyl-CoA hydratase / long-chain 3-hydroxyacyl-CoA dehydrogenase: hadhab.
20. 3-Oxooctanoyl-CoA <=> Hexanoyl-CoA + Acetyl-CoA. Hexanoyl-CoA + Acetyl-CoA <=> CoA + 3-Oxooctanoyl-CoA (R04747, EC 2.3.1.16). Catalysed by acetyl-CoA acyltransferase 2: acaa2; acetyl-CoA acyltransferase: hadhb; acetyl-CoA acyltransferase 1: acaa1.
21. Hexanoyl-CoA <=> trans-Hex-2-enoyl-CoA. Hexanoyl-CoA + FAD <=> trans-Hex-2-enoyl-CoA + FADH2 (R04751, EC 1.3.3.6, 1.3.8.1, 1.3.8.5, 1.3.8.7, 1.3.8.8). Catalysed by acyl-CoA oxidase: acox1, acox3; butyryl-CoA dehydrogenase: acads (105015217); acyl-CoA dehydrogenase: acadm; long-chain-acyl-CoA dehydrogenase: acadl; short-chain 2-methylacyl-CoA dehydrogenase: acadsb (105009552).
22. trans-Hex-2-enoyl-CoA <=> (S)-Hydroxyhexanoyl-CoA. (S)-Hydroxyhexanoyl-CoA <=> trans-Hex-2-enoyl-CoA + H2O (R04749, EC 4.2.1.17). Catalysed by enoyl-CoA hydratase: echs1; enoyl-CoA hydratase / 3-hydroxyacyl-CoA dehydrogenase / 3,2-trans-enoyl-CoA isomerase: ehhadh; enoyl-CoA hydratase / long-chain 3-hydroxyacyl-CoA dehydrogenase: hadhab.
23. (S)-Hydroxyhexanoyl-CoA <=> 3-Oxohexanoyl-CoA. (S)-Hydroxyhexanoyl-CoA + NAD+ <=> 3-Oxohexanoyl-CoA + NADH + H+ (R04748, EC 1.1.1.211, 1.1.1.35). Catalysed by 3-hydroxyacyl-CoA dehydrogenase: hadh; enoyl-CoA hydratase / 3-hydroxyacyl-CoA dehydrogenase / 3,2-trans-enoyl-CoA isomerase: ehhadh; enoyl-CoA hydratase / long-chain 3-hydroxyacyl-CoA dehydrogenase: hadhab.
24. 3-Oxohexanoyl-CoA <=> Butanoyl-CoA + Acetyl-CoA. Acetyl-CoA + Butanoyl-CoA <=> CoA + 3-Oxohexanoyl-CoA (R01177, EC 2.3.1.16, 2.3.1.9). Catalysed by acetyl-CoA C-acetyltransferase: acat2 (105017487), acat1 (105030492); acetyl-CoA acyltransferase 2: acaa2; acetyl-CoA acyltransferase: hadhb; acetyl-CoA acyltransferase 1: acaa1.
25. Butanoyl-CoA <=> Crotonoyl-CoA. Butanoyl-CoA + FAD <=> FADH2 + Crotonoyl-CoA (R01175, EC 1.3.3.6, 1.3.8.1, 1.3.8.7). Catalysed by acyl-CoA oxidase: acox1, acox3; butyryl-CoA dehydrogenase: acads; acyl-CoA dehydrogenase: acadm; short-chain 2-methylacyl-CoA dehydrogenase: acadsb.
26. Crotonoyl-CoA <=> (S)-3-Hydroxybutanoyl-CoA. (S)-3-Hydroxybutanoyl-CoA <=> Crotonoyl-CoA + H2O (R03026, EC 4.2.1.17). Catalysed by enoyl-CoA hydratase: echs1; enoyl-CoA hydratase / 3-hydroxyacyl-CoA dehydrogenase / 3,2-trans-enoyl-CoA isomerase: ehhadh; enoyl-CoA hydratase / long-chain 3-hydroxyacyl-CoA dehydrogenase: hadhab.
27. (S)-3-Hydroxybutanoyl-CoA <=> Acetoacetyl-CoA. (S)-3-Hydroxybutanoyl-CoA + NAD+ <=> Acetoacetyl-CoA + NADH + H+ (R01975, EC 1.1.1.35). Catalysed by 3-hydroxyacyl-CoA dehydrogenase: hadh; enoyl-CoA hydratase / 3-hydroxyacyl-CoA dehydrogenase / 3,2-trans-enoyl-CoA isomerase: ehhadh.
28. Acetoacetyl-CoA <=> Acetyl-CoA. 2 Acetyl-CoA <=> CoA + Acetoacetyl-CoA (R00238, EC 2.3.1.16, 2.3.1.9). Catalysed by acetyl-CoA C-acetyltransferase: acat2, acat1; acetyl-CoA acyltransferase 2: acaa2; acetyl-CoA acyltransferase: hadhb; acetyl-CoA acyltransferase 1: acaa1.

Fatty acid elongation in mitochondria (module M00085, complete in this genome)
1. Acyl-CoA + Acetyl-CoA => 3-Oxoacyl-CoA. Acyl-CoA + Acetyl-CoA <=> CoA + 3-Oxoacyl-CoA (R00391, EC 2.3.1.16). Catalysed by acetyl-CoA acyltransferase 2: acaa2; acetyl-CoA acyltransferase: hadhb.
2. 3-Oxoacyl-CoA => (3S)-3-Hydroxyacyl-CoA. (3S)-3-Hydroxyacyl-CoA + NAD+ <=> 3-Oxoacyl-CoA + NADH + H+ (R01778, EC 1.1.1.211, 1.1.1.35). Catalysed by 3-hydroxyacyl-CoA dehydrogenase: hadh; enoyl-CoA hydratase / long-chain 3-hydroxyacyl-CoA dehydrogenase: hadhab.
3. (3S)-3-Hydroxyacyl-CoA => trans-2,3-Dehydroacyl-CoA. (3S)-3-Hydroxyacyl-CoA <=> trans-2,3-Dehydroacyl-CoA + H2O (R02685, EC 4.2.1.17). Catalysed by enoyl-CoA hydratase: echs1; enoyl-CoA hydratase / long-chain 3-hydroxyacyl-CoA dehydrogenase: hadhab.
4. trans-2,3-Dehydroacyl-CoA => Acyl-CoA. Acyl-CoA + NADP+ <=> trans-2,3-Dehydroacyl-CoA + NADPH + H+ (R07162, EC 1.3.1.38). Catalysed by mitochondrial enoyl-[acyl-carrier protein] reductase / trans-2-enoyl-CoA reductase: 105017915, mecr.
5. From the substrate of step 1: Butanoyl-CoA + Acetyl-CoA <=> 3-Oxohexanoyl-CoA. Reaction R01177 (acat2, acat1, acaa2, hadhb, acaa1), as in step 24 of module M00087.
6. 3-Oxohexanoyl-CoA <=> (S)-Hydroxyhexanoyl-CoA. Reaction R04748 (hadh, ehhadh, hadhab), as in step 23 of module M00087.
7. (S)-Hydroxyhexanoyl-CoA <=> trans-Hex-2-enoyl-CoA. Reaction R04749 (echs1, ehhadh, hadhab), as in step 22 of module M00087.
8. trans-Hex-2-enoyl-CoA <=> Hexanoyl-CoA. trans-Hex-2-enoyl-CoA + NADPH + H+ <=> Hexanoyl-CoA + NADP+ (R06985, EC 1.3.1.38). Catalysed by mitochondrial enoyl-[acyl-carrier protein] reductase / trans-2-enoyl-CoA reductase: 105017915, mecr.
9. Hexanoyl-CoA + Acetyl-CoA <=> 3-Oxooctanoyl-CoA. Reaction R04747 (acaa2, hadhb, acaa1), as in step 20 of module M00087.
10. 3-Oxooctanoyl-CoA <=> (S)-3-Hydroxyoctanoyl-CoA. Reaction R04745 (hadh, ehhadh, hadhab), as in step 19 of module M00087.
11. (S)-3-Hydroxyoctanoyl-CoA <=> trans-Oct-2-enoyl-CoA. Reaction R04746 (echs1, ehhadh, hadhab), as in step 18 of module M00087.
12. trans-Oct-2-enoyl-CoA <=> Octanoyl-CoA. Octanoyl-CoA + NADP+ <=> trans-Oct-2-enoyl-CoA + NADPH + H+ (R03776, EC 1.3.1.38). Catalysed by mitochondrial enoyl-[acyl-carrier protein] reductase / trans-2-enoyl-CoA reductase: 105017915, mecr.
13. Octanoyl-CoA + Acetyl-CoA <=> 3-Oxodecanoyl-CoA. Reaction R03778 (acaa2, hadhb, acaa1), as in step 16 of module M00087.
14. 3-Oxodecanoyl-CoA <=> (S)-Hydroxydecanoyl-CoA. Reaction R04743 (hadh, ehhadh, hadhab), as in step 15 of module M00087.
15. (S)-Hydroxydecanoyl-CoA <=> trans-Dec-2-enoyl-CoA. Reaction R04744 (echs1, ehhadh, hadhab), as in step 14 of module M00087.
16. trans-Dec-2-enoyl-CoA <=> Decanoyl-CoA. Decanoyl-CoA + NADP+ <=> trans-Dec-2-enoyl-CoA + NADPH + H+ (R04753, EC 1.3.1.38). Catalysed by mitochondrial enoyl-[acyl-carrier protein] reductase / trans-2-enoyl-CoA reductase: 105017915, mecr.
17. Decanoyl-CoA + Acetyl-CoA <=> 3-Oxododecanoyl-CoA. Reaction R04742 (acaa2, hadhb, acaa1), as in step 12 of module M00087.
18. 3-Oxododecanoyl-CoA <=> (S)-3-Hydroxydodecanoyl-CoA. Reaction R04741 (hadh, ehhadh, hadhab), as in step 11 of module M00087.
19. (S)-3-Hydroxydodecanoyl-CoA <=> 2-trans-Dodecenoyl-CoA. Reaction R04170 (echs1, ehhadh, hadhab), as in step 10 of module M00087.
20. 2-trans-Dodecenoyl-CoA <=> Lauroyl-CoA. Lauroyl-CoA + NADP+ <=> 2-trans-Dodecenoyl-CoA + NADPH + H+ (R03856, EC 1.3.1.38). Catalysed by mitochondrial enoyl-[acyl-carrier protein] reductase / trans-2-enoyl-CoA reductase: 105017915, mecr.
21. Lauroyl-CoA + Acetyl-CoA <=> 3-Oxotetradecanoyl-CoA. Reaction R03858 (acaa2, hadhb, acaa1), as in step 8 of module M00087.
22. 3-Oxotetradecanoyl-CoA <=> (S)-3-Hydroxytetradecanoyl-CoA. Reaction R04739 (hadh, ehhadh, hadhab), as in step 7 of module M00087.
23. (S)-3-Hydroxytetradecanoyl-CoA <=> trans-Tetradec-2-enoyl-CoA. Reaction R04740 (echs1, ehhadh, hadhab), as in step 6 of module M00087.
24. trans-Tetradec-2-enoyl-CoA <=> Tetradecanoyl-CoA. Tetradecanoyl-CoA + NADP+ <=> trans-Tetradec-2-enoyl-CoA + NADPH + H+ (R03989, EC 1.3.1.38). Catalysed by mitochondrial enoyl-[acyl-carrier protein] reductase / trans-2-enoyl-CoA reductase: 105017915, mecr.
25. Tetradecanoyl-CoA + Acetyl-CoA <=> 3-Oxopalmitoyl-CoA. Reaction R03991 (acaa2, hadhb, acaa1), as in step 4 of module M00087.
26. 3-Oxopalmitoyl-CoA <=> (S)-3-Hydroxyhexadecanoyl-CoA. Reaction R04737 (hadh, ehhadh, hadhab), as in step 3 of module M00087.
27. (S)-3-Hydroxyhexadecanoyl-CoA <=> trans-Hexadec-2-enoyl-CoA. Reaction R04738 (echs1, ehhadh, hadhab), as in step 2 of module M00087.
28. trans-Hexadec-2-enoyl-CoA <=> Palmitoyl-CoA. Palmitoyl-CoA + NADP+ <=> trans-Hexadec-2-enoyl-CoA + NADPH + H+ (R01278, EC 1.3.1.38). Catalysed by mitochondrial enoyl-[acyl-carrier protein] reductase / trans-2-enoyl-CoA reductase: 105017915, mecr.

Cholesterol biosynthesis, FPP => cholesterol (module M00101, complete in this genome)
1. trans,trans-Farnesyl diphosphate <=> Presqualene diphosphate. 2 trans,trans-Farnesyl diphosphate <=> Diphosphate + Presqualene diphosphate (R00702, EC 2.5.1.21). Catalysed by farnesyl-diphosphate farnesyltransferase: fdft1 (105006434).
2. Presqualene diphosphate <=> Squalene. Presqualene diphosphate + NADPH + H+ <=> Diphosphate + Squalene + NADP+ (R02872, EC 2.5.1.21). Catalysed by farnesyl-diphosphate farnesyltransferase: fdft1.
3. Squalene <=> (S)-2,3-Epoxysqualene. Squalene + Oxygen + [Reduced NADPH---hemoprotein reductase] <=> (S)-2,3-Epoxysqualene + [Oxidized NADPH---hemoprotein reductase] + H2O (R02874, EC 1.14.14.17). Catalysed by squalene monooxygenase: sqlea (105019213).
4. (S)-2,3-Epoxysqualene <=> Lanosterol (R03199, EC 5.4.99.7). Catalysed by lanosterol synthase: lss (105016172).
5. Lanosterol <=> 4,4-Dimethyl-5alpha-cholesta-8,14,24-trien-3beta-ol. Lanosterol + 3 [Reduced NADPH---hemoprotein reductase] + 3 Oxygen <=> 4,4-Dimethyl-5alpha-cholesta-8,14,24-trien-3beta-ol + Formate + 3 [Oxidized NADPH---hemoprotein reductase] + 4 H2O (R05640, EC 1.14.14.154). Catalysed by sterol 14alpha-demethylase: cyp51a1 (105012654).
6. 4,4-Dimethyl-5alpha-cholesta-8,14,24-trien-3beta-ol <=> 14-Demethyllanosterol. 14-Demethyllanosterol + NADP+ <=> 4,4-Dimethyl-5alpha-cholesta-8,14,24-trien-3beta-ol + NADPH + H+ (R05639, EC 1.3.1.70). Catalysed by Delta14-sterol reductase: tm7sf2 (105010932); Delta14-sterol reductase (lamin-B receptor): lbr (105017775).
7. 14-Demethyllanosterol <=> 4alpha-Methylzymosterol-4-carboxylate. 14-Demethyllanosterol + 6 Ferrocytochrome b5 + 3 Oxygen + 6 H+ <=> 4alpha-Methylzymosterol-4-carboxylate + 6 Ferricytochrome b5 + 4 H2O (R07509, EC 1.14.18.9). Catalysed by methylsterol monooxygenase: msmo1 (105008532).
8. 4alpha-Methylzymosterol-4-carboxylate <=> 3-Keto-4-methylzymosterol. 4alpha-Methylzymosterol-4-carboxylate + NADP+ <=> 3-Keto-4-methylzymosterol + NADPH + H+ + CO2 (R07494, EC 1.1.1.170). Catalysed by sterol-4alpha-carboxylate 3-dehydrogenase (decarboxylating): nsdhl (105025751).
9. 3-Keto-4-methylzymosterol <=> 4alpha-Methylzymosterol. 3-Keto-4-methylzymosterol + NADPH + H+ <=> 4alpha-Methylzymosterol + NADP+ (R07495, EC 1.1.1.270). Catalysed by 17beta-estradiol 17-dehydrogenase / 3beta-hydroxysteroid 3-dehydrogenase: 105024805.
10. 4alpha-Methylzymosterol <=> 4alpha-Carboxy-5alpha-cholesta-8,24-dien-3beta-ol. 4alpha-Methylzymosterol + 6 Ferrocytochrome b5 + 3 Oxygen + 6 H+ <=> 4alpha-Carboxy-5alpha-cholesta-8,24-dien-3beta-ol + 6 Ferricytochrome b5 + 4 H2O (R12403, EC 1.14.18.9). Catalysed by methylsterol monooxygenase: msmo1.
11. 4alpha-Carboxy-5alpha-cholesta-8,24-dien-3beta-ol <=> Zymosterone. 4alpha-Carboxy-5alpha-cholesta-8,24-dien-3beta-ol + NADP+ <=> Zymosterone + NADPH + H+ + CO2 (R12404, EC 1.1.1.170). Catalysed by sterol-4alpha-carboxylate 3-dehydrogenase (decarboxylating): nsdhl.
12. Zymosterone <=> Zymosterol. Zymosterone + NADPH + H+ <=> Zymosterol + NADP+ (R12405, EC 1.1.1.270). Catalysed by 17beta-estradiol 17-dehydrogenase / 3beta-hydroxysteroid 3-dehydrogenase: 105024805.
13. Zymosterol <=> 5alpha-Cholest-8-en-3beta-ol. Zymosterol + NADPH + H+ <=> 5alpha-Cholest-8-en-3beta-ol + NADP+ (R07498, EC 1.3.1.72). Catalysed by Delta24-sterol reductase: dhcr24 (105011791).
14. 5alpha-Cholest-8-en-3beta-ol <=> Lathosterol. Lathosterol <=> 5alpha-Cholest-8-en-3beta-ol (R03353, EC 5.3.3.5). Catalysed by cholestenol Delta-isomerase: ebp (105008755).
15. Lathosterol <=> 7-Dehydrocholesterol. Lathosterol + 2 Ferrocytochrome b5 + Oxygen + 2 H+ <=> 7-Dehydrocholesterol + 2 Ferricytochrome b5 + 2 H2O (R07215, EC 1.14.19.20). Catalysed by Delta7-sterol 5-desaturase: 105023255, sc5d (105024195).
16. 7-Dehydrocholesterol <=> Cholesterol. Cholesterol + NAD+ <=> 7-Dehydrocholesterol + NADH + H+ (R01451, EC 1.3.1.21). Catalysed by 7-dehydrocholesterol reductase: dhcr7 (105017269). Alternatively: Cholesterol + NADP+ <=> 7-Dehydrocholesterol + NADPH + H+ (R01456, EC 1.3.1.21). Catalysed by 7-dehydrocholesterol reductase: dhcr7.

N-glycan precursor biosynthesis (module M00055, complete in this genome)
1. Dolichyl phosphate <=> N-Acetyl-D-glucosaminyldiphosphodolichol. UDP-N-acetyl-alpha-D-glucosamine + Dolichyl phosphate <=> UMP + N-Acetyl-D-glucosaminyldiphosphodolichol (R05969, EC 2.7.8.15). Catalysed by UDP-N-acetylglucosamine--dolichyl-phosphate N-acetylglucosaminephosphotransferase: dpagt1 (105010815).
2. N-Acetyl-D-glucosaminyldiphosphodolichol <=> N,N'-Chitobiosyldiphosphodolichol. UDP-N-acetyl-D-glucosamine + N-Acetyl-D-glucosaminyldiphosphodolichol <=> UDP + N,N'-Chitobiosyldiphosphodolichol (R05970, EC 2.4.1.141). Catalysed by beta-1,4-N-acetylglucosaminyltransferase: alg13 (105024645), zgc:92907 (109614599); beta-1,4-N-acetylglucosaminyltransferase: alg14 (105022590).
3. N,N'-Chitobiosyldiphosphodolichol <=> (GlcNAc)2 (Man)1 (PP-Dol)1. GDP-D-mannose + N,N'-Chitobiosyldiphosphodolichol <=> GDP + G00003 (R05972, EC 2.4.1.142). Catalysed by beta-1,4-mannosyltransferase: alg1 (105030586).
4. (GlcNAc)2 (Man)1 (PP-Dol)1 <=> (GlcNAc)2 (Man)2 (PP-Dol)1. GDP-D-mannose + G00003 <=> GDP + G00004 (R05973, EC 2.4.1.132). Catalysed by alpha-1,3/alpha-1,6-mannosyltransferase: alg2 (105018904).
5. (GlcNAc)2 (Man)2 (PP-Dol)1 <=> (GlcNAc)2 (Man)3 (PP-Dol)1. GDP-D-mannose + G00004 <=> GDP + G00005 (R06238, EC 2.4.1.257). Catalysed by alpha-1,3/alpha-1,6-mannosyltransferase: alg2.
6. (GlcNAc)2 (Man)3 (PP-Dol)1 <=> (GlcNAc)2 (Man)4 (PP-Dol)1. G00005 + GDP-D-mannose <=> G10526 + GDP (R06127, EC 2.4.1.131). Catalysed by alpha-1,2-mannosyltransferase: 105016321, 105023707.
7. (GlcNAc)2 (Man)4 (PP-Dol)1 <=> (GlcNAc)2 (Man)5 (PP-Dol)1. G10526 + GDP-D-mannose <=> G00006 + GDP (R06128, EC 2.4.1.131). Catalysed by alpha-1,2-mannosyltransferase: 105016321, 105023707.
8. (GlcNAc)2 (Man)5 (PP-Dol)1 <=> (GlcNAc)2 (Man)6 (PP-Dol)1. Dolichyl phosphate D-mannose + G00006 <=> Dolichyl phosphate + G10595 (R06258, EC 2.4.1.258). Catalysed by alpha-1,3-mannosyltransferase: alg3 (105021055).
9. (GlcNAc)2 (Man)6 (PP-Dol)1 <=> (GlcNAc)2 (Man)7 (PP-Dol)1. Dolichyl phosphate D-mannose + G10595 <=> Dolichyl phosphate + G10596 (R06259, EC 2.4.1.259). Catalysed by alpha-1,2-mannosyltransferase: alg9 (105005634).
10. (GlcNAc)2 (Man)7 (PP-Dol)1 <=> (GlcNAc)2 (Man)8 (PP-Dol)1. Dolichyl phosphate D-mannose + G10596 <=> Dolichyl phosphate + G10597 (R06260, EC 2.4.1.260). Catalysed by alpha-1,6-mannosyltransferase: alg12 (105020252).
11. (GlcNAc)2 (Man)8 (PP-Dol)1 <=> (GlcNAc)2 (Man)9 (PP-Dol)1. Dolichyl phosphate D-mannose + G10597 <=> Dolichyl phosphate + G00007 (R06261, EC 2.4.1.261). Catalysed by alpha-1,2-mannosyltransferase: alg9.
12. From the substrate of step 1: Dolichyl phosphate <=> Dolichyl beta-D-glucosyl phosphate. UDP-glucose + Dolichyl phosphate <=> UDP + Dolichyl beta-D-glucosyl phosphate (R01005, EC 2.4.1.117). Catalysed by dolichyl-phosphate beta-glucosyltransferase: alg5 (105029972).
